v4.1.2 (JBiaggi/GECKO): Fructose and mannose metabolism
Organism: Yarrowia lipolytica
28 reactions and 15 genes.

- 0.00588364 prot_Q6C648 + D-glucitol + NAD -> D-fructose + H+ + NADH in the cytoplasm. D-sorbitol dehydrogenase (D-fructose producing) (EC 1.1.1.14), encoded by YALI0E12463g. Reaction included due to orthology and bidirectional BLAST with S. cerevisiae gene, added by getModelFromHomology
- 0.26384 prot_F2Z672 + ATP + D-fructose -> ADP + D-fructose 6-phosphate + H+ in the cytoplasm. hexokinase (D-fructose:ATP) (EC 2.7.1.1), encoded by YALI0B22308g. Reaction included due to bidirectional BLAST with S. cerevisiae gene, added by getModelFromHomology
- 0.477621 prot_Q6C045 + ATP + D-fructose 6-phosphate -> ADP + beta-D-fructose 2,6-bisphosphate + H+ in the cytoplasm. 6-phosphofructo-2-kinase (EC 2.7.1.105), encoded by YALI0F27885g. Reaction included due to orthology and bidirectional BLAST with S. cerevisiae gene, added by getModelFromHomology
- 0.00149034 prot_Q6C5J2 + beta-D-fructose 2,6-bisphosphate + H2O -> D-fructose 6-phosphate + phosphate in the cytoplasm. fructose-2,6-bisphosphate 2-phosphatase (EC 3.1.3.46), encoded by YALI0E17633g. Reaction included due to orthology and bidirectional BLAST with S. cerevisiae gene, added by getModelFromHomology
- 0.0898306 prot_Q6CE59 + D-fructose 6-phosphate -> D-mannose 6-phosphate in the cytoplasm. mannose-6-phosphate isomerase (reversible) (EC 5.3.1.8), encoded by YALI0B18348g. Reaction included due to orthology and bidirectional BLAST with S. cerevisiae gene, added by getModelFromHomology
- 0.633306 prot_Q6CE59 + D-mannose 6-phosphate -> D-fructose 6-phosphate in the cytoplasm. mannose-6-phosphate isomerase (EC 5.3.1.8), encoded by YALI0B18348g. Reaction included due to orthology and bidirectional BLAST with S. cerevisiae gene, added by getModelFromHomology
- 0.0807291 prot_P59680 + ATP + D-fructose 6-phosphate -> ADP + D-fructose 1,6-bisphosphate + H+ in the cytoplasm. phosphofructokinase (EC 2.7.1.11), encoded by YALI0D16357g and YALI0D16357g. PMID 3007939. Reaction included due to bidirectional BLAST with S. cerevisiae gene, added by getModelFromHomology
- 2.08039 prot_Q6CGV1 + D-fructose 1,6-bisphosphate + H2O -> D-fructose 6-phosphate + phosphate in the cytoplasm. fructose-bisphosphatase (EC 3.1.3.11), encoded by YALI0A15972g. Reaction included due to orthology and bidirectional BLAST with S. cerevisiae gene, added by getModelFromHomology
- 0.172102 prot_Q6C4K5 + D-fructose 1,6-bisphosphate -> dihydroxyacetone phosphate + glyceraldehyde 3-phosphate in the cytoplasm. fructose-bisphosphate aldolase (EC 4.1.2.13), encoded by YALI0E26004g. PMID 8435847. Reaction included due to orthology and bidirectional BLAST with S. cerevisiae gene, added by getModelFromHomology
- 5550.28 prot_Q6C4K5 + D-glyceraldehyde + dihydroxyacetone phosphate -> D-fructose 1-phosphate in the cytoplasm. D-fructose 1-phosphate D-glyceraldehyde-3-phosphate-lyase (reversible) (EC 4.1.2.13), encoded by YALI0E26004g. Reaction included due to orthology and bidirectional BLAST with S. cerevisiae gene, added by getModelFromHomology
- 1.82575 prot_Q6C4K5 + D-fructose 1-phosphate -> D-glyceraldehyde + dihydroxyacetone phosphate in the cytoplasm. D-fructose 1-phosphate D-glyceraldehyde-3-phosphate-lyase (EC 4.1.2.13), encoded by YALI0E26004g. Reaction included due to orthology and bidirectional BLAST with S. cerevisiae gene, added by getModelFromHomology
- 0.555028 prot_Q6C4K5 + dihydroxyacetone phosphate + glyceraldehyde 3-phosphate -> D-fructose 1,6-bisphosphate in the cytoplasm. fructose-bisphosphate aldolase (reversible) (EC 4.1.2.13), encoded by YALI0E26004g. PMID 8435847. Reaction included due to orthology and bidirectional BLAST with S. cerevisiae gene, added by getModelFromHomology
- 5550.28 prot_Q6C4K5 + D-erythrose 4-phosphate + dihydroxyacetone phosphate -> sedoheptulose 1,7-bisphosphate in the cytoplasm. sedoheptulose 1,7-bisphosphate D-glyceraldehyde-3-phosphate-lyase (reversible) (EC 4.1.2.13), encoded by YALI0E26004g. Reaction included due to orthology and bidirectional BLAST with S. cerevisiae gene, added by getModelFromHomology
- 3700.19 prot_Q6C4K5 + sedoheptulose 1,7-bisphosphate -> D-erythrose 4-phosphate + dihydroxyacetone phosphate in the cytoplasm. sedoheptulose 1,7-bisphosphate D-glyceraldehyde-3-phosphate-lyase (EC 4.1.2.13), encoded by YALI0E26004g. Reaction included due to orthology and bidirectional BLAST with S. cerevisiae gene, added by getModelFromHomology
- 0.0148944 prot_Q6C2T9 + dihydroxyacetone phosphate -> glyceraldehyde 3-phosphate in the cytoplasm. triose-phosphate isomerase (EC 5.3.1.1), encoded by YALI0F05214g. PMID 6759603. Reaction included due to orthology and bidirectional BLAST with S. cerevisiae gene, added by getModelFromHomology
- 0.000445941 prot_Q6C2T9 + glyceraldehyde 3-phosphate -> dihydroxyacetone phosphate in the cytoplasm. triose-phosphate isomerase (reversible) (EC 5.3.1.1), encoded by YALI0F05214g. PMID 6759603. Reaction included due to orthology and bidirectional BLAST with S. cerevisiae gene, added by getModelFromHomology
- 0.0597233 prot_Q6C985 + D-mannose 6-phosphate -> D-mannose 1-phosphate in the cytoplasm. phosphomannomutase (reversible) (EC 5.4.2.8), encoded by YALI0D13112g. Reaction included due to bidirectional BLAST with S. cerevisiae gene, added by getModelFromHomology
- 0.0563879 prot_Q6CCU3 + D-mannose 1-phosphate + GTP + H+ -> diphosphate + GDP-alpha-D-mannose in the cytoplasm. mannose-1-phosphate guanylyltransferase (EC 2.7.7.13), encoded by YALI0C06490g. Reaction included due to orthology and bidirectional BLAST with S. cerevisiae gene, added by getModelFromHomology
- 1.83106 prot_Q6C985 + D-mannose 1-phosphate -> D-mannose 6-phosphate in the cytoplasm. phosphomannomutase (EC 5.4.2.8), encoded by YALI0D13112g. Reaction included due to bidirectional BLAST with S. cerevisiae gene, added by getModelFromHomology
- 0.0111905 prot_Q6CEE9 + D-fructose + H+ + NADPH -> D-mannitol + NADP(+) in the cytoplasm. mannitol dehydrogenase (reversible) (EC 1.1.1.138), encoded by YALI0B16192g. Reaction curated by previous model reconstruction (iNL895, iYL619_PCP, etc.)
- D-mannitol + 0.0111905 prot_Q6CEE9 + NADP(+) -> D-fructose + H+ + NADPH in the cytoplasm. mannitol dehydrogenase (EC 1.1.1.138), encoded by YALI0B16192g. Reaction curated by previous model reconstruction (iNL895, iYL619_PCP, etc.)
- 0.0213496 prot_Q6C564 + ATP + glycerone -> ADP + dihydroxyacetone phosphate + H+ in the cytoplasm. dihydroxyacetone kinase (EC 2.7.1.28, 2.7.1.29), encoded by YALI0E20691g. Reaction included due to bidirectional BLAST with S. cerevisiae gene, added by getModelFromHomology
- 7.64262 prot_Q6C2B3 + ATP + glycerone -> ADP + dihydroxyacetone phosphate + H+ in the cytoplasm. dihydroxyacetone kinase (EC 2.7.1.28, 2.7.1.29), encoded by YALI0F09273g. Reaction included due to bidirectional BLAST with S. cerevisiae gene, added by getModelFromHomology
- 9.84265 prot_F2Z672 + ATP + D-glucose -> ADP + D-glucose 6-phosphate + H+ in the cytoplasm. hexokinase (D-glucose:ATP) (EC 2.7.1.1, 2.7.1.2), encoded by YALI0B22308g. PMID 6394965. Reaction included due to bidirectional BLAST with S. cerevisiae gene, added by getModelFromHomology
- 8.73004 prot_Q6C5S9 + ATP + D-glucose -> ADP + D-glucose 6-phosphate + H+ in the cytoplasm. hexokinase (D-glucose:ATP) (EC 2.7.1.1, 2.7.1.2), encoded by YALI0E15488g. PMID 6394965. Reaction included due to bidirectional BLAST with S. cerevisiae gene, added by getModelFromHomology
- 0.26384 prot_F2Z672 + ATP + D-mannose -> ADP + D-mannose 6-phosphate + H+ in the cytoplasm. hexokinase (D-mannose:ATP) (EC 2.7.1.1), encoded by YALI0B22308g. Reaction included due to bidirectional BLAST with S. cerevisiae gene, added by getModelFromHomology
- 0.00588364 prot_Q6C648 + L-glucitol + NAD -> H+ + L-sorbose + NADH in the cytoplasm. L-sorbitol dehydrogenase (L-sorbose-producing) (EC 1.1.1.14), encoded by YALI0E12463g. Reaction included due to orthology and bidirectional BLAST with S. cerevisiae gene, added by getModelFromHomology
- 0.0807291 prot_P59680 + ATP + sedoheptulose 7-phosphate -> ADP + H+ + sedoheptulose 1,7-bisphosphate in the cytoplasm. phosphofructokinase (s7p) (EC 2.7.1.11), encoded by YALI0D16357g and YALI0D16357g. Reaction included due to bidirectional BLAST with S. cerevisiae gene, added by getModelFromHomology

Genes: YALI0F27885g, YALI0E26004g, YALI0E12463g, YALI0E20691g, YALI0F09273g, YALI0E17633g, YALI0A15972g, YALI0B22308g, YALI0E15488g, YALI0C06490g, YALI0B18348g, YALI0D16357g, YALI0D13112g, YALI0F05214g, YALI0B16192g